One subsystem of AGORA2 Bacillus pseudomycoides Rock3 17, a genome-scale metabolic model of Bacillus pseudomycoides Rock3 17, version 2.01: 5 reactions and 8 genes.

- Menaquinol 8 + Phosphoadenosine phosphosulfate -> 2 H+ + Menaquinone 8 + adenosine 3,5-bismonophosphate(4-) + Sulfite in the cytosol. Adenosine phosphosulfate reductase (Menaquinol) (EC 1.8.4.8), encoded by 526999.3.2352_12.peg.
- 3 Oxidized ferredoxin + 3 H2O + Hydrogen sulfide <-> 3 Reduced ferredoxin + 2 H+ + Sulfite in the cytosol. Sulfite reductase (ferredoxin) (EC 1.8.7.1), encoded by Bacillus_pseudomycoides_Rock3_17__.RAST.CDS.1109.
- 5 H+ + 3 NADPH + Sulfite -> 3 H2O + Hydrogen sulfide + 3 NADP+ in the cytosol. sulfite reductase (NADPH2) (EC 1.8.1.2), encoded by 526999.3.5545_15.peg.
- H2O + Phosphoadenosine phosphosulfate + Reduced thioredoxin -> AMP + 2 H+ + phosphate + Sulfite + Oxidized thioredoxin in the cytosol. AMP,sulfite:thioredoxin-disulfide oxidoreductase(adenosine-5-phosphosulfate-forming) (EC 1.8.4.10), encoded by Bacillus_pseudomycoides_Rock3_17__.RAST.CDS.1112 and Bacillus_pseudomycoides_Rock3_17__.RAST.CDS.1112.
- H+ + NADPH + Oxidized thioredoxin <-> NADP+ + Reduced thioredoxin in the cytosol. Thioredoxin reductase (EC 1.8.1.9), encoded by Bacillus_pseudomycoides_Rock3_17__.RAST.CDS.4413 or Bacillus_pseudomycoides_Rock3_17__.RAST.CDS.4625 or Bacillus_pseudomycoides_Rock3_17__.RAST.CDS.283 or Bacillus_pseudomycoides_Rock3_17__.RAST.CDS.1356.

Subsystem: Sulfur metabolism